One subsystem of model_modified (SysBioChalmers/EnzymeConstrained_humanModels), a genome-scale metabolic model of Homo sapiens: 4 reactions and 3 genes.

1. HMR_1533, EC 1.3.1.72
   5alpha-cholesta-7,24-dien-3beta-ol + H+ + NADPH => lathosterol + NADP+  (cytosol)
   Genes: DHCR24
   Evidence: PMID 7946524

2. HMR 1557, EC 1.14.21.6
   H+ + lathosterol + NADH + O2 => 2 H2O + NAD+ + provitamin D3  (cytosol)
   Genes: SC5D
   Evidence: PMID 11731337, 7946524

3. Cholesterol:NADP+ Delta7-Oxidoreductase, EC 1.3.1.21
   H+ + NADPH + provitamin D3 => cholesterol + NADP+  (cytosol)
   Genes: DHCR7
   Evidence: PMID 15670717, 7946524, 9465114

4. HMR_1558, EC 1.14.21.6
   H+ + lathosterol + NADPH + O2 => 2 H2O + NADP+ + provitamin D3  (cytosol)
   Genes: SC5D
   Evidence: PMID 11731337, 7946524

Subsystem: Cholesterol biosynthesis 2